Thiamine metabolism in Deinococcus geothermalis DSM 11300
Subsystem of KBase model GCF_000196275.1, a genome-scale metabolic model of Deinococcus geothermalis DSM 11300. It holds 7 reactions and 5 genes.
The model file names no subsystems; reactions are grouped by the subsystem or pathway that their identifiers have in BiGG, VMH, KEGG or MetaCyc, so a group may be only a fragment of its pathway.

reaction | equation | compartment | EC | gene rule | PMID
rxn02484_c0: ATP:4-amino-5-hydroxymethyl-2-methylpyrimidine 5-phosphotransferase | ATP + Toxopyrimidine <-> ADP + H+ + 4-Amino-5-phosphomethyl-2-methylpyrimidine | cytosol | 2.7.1.49 | DGEO_RS12375 | -
rxn03108_c0: ATP:4-amino-2-methyl-5-phosphomethylpyrimidine phosphotransferase | ATP + H+ + 4-Amino-5-phosphomethyl-2-methylpyrimidine <-> ADP + 4-Amino-2-methyl-5-diphosphomethylpyrimidine | cytosol | 2.7.4.7 | DGEO_RS12375 | -
rxn02305_c0: 2-methyl-4-amino-5-hydroxymethylpyrimidine-diphosphate:4-methyl-5-(2-phosphoethyl)-thiazole 2-methyl-4-aminopyridine-5-methenyltransferase | 4-Methyl-5--2-phosphoethyl-thiazole + 4-Amino-2-methyl-5-diphosphomethylpyrimidine <-> PPi + Thiamine phosphate | cytosol | 2.5.1.3 | DGEO_RS12395 | -
rxn00438_c0: ATP:thiamin-phosphate phosphotransferase | ATP + H+ + Thiamine phosphate -> ADP + TPP | cytosol | 2.7.4.16 | - | -
rxn00440_c0: ATP:thiamine diphosphotransferase | ATP + Thiamin <-> AMP + TPP + H+ | cytosol | 2.7.6.2 | DGEO_RS12470 | -
rxn07295_c0: glycine oxidase | Glycine -> 3 H+ + Iminoglycine | cytosol | 1.4.3.19 | DGEO_RS12380 | -
rxn03909_c0: 1-Deoxy-D-xylulose-5-phosphate pyruvate-lyase (carboxylating) | Pyruvate + H+ + Glyceraldehyde3-phosphate -> CO2 + 1-deoxy-D-xylulose5-phosphate | cytosol | 2.2.1.7 | DGEO_RS07685 | -